# Glutathione metabolism - Sinorhizobium fredii NGR234
KEGG pathway rhi00480
Organism: Sinorhizobium fredii NGR234 (Prokaryotes > Bacteria > Alphaproteobacteria > Sinorhizobium)
The steps and any description are KEGG's general ones. This genome's genes are matched to them by orthology.
Class: Metabolism > Metabolism of other amino acids

Glutathione biosynthesis, glutamate => glutathione (module M00118, complete in this genome)
(1) L-Glutamate => gamma-L-Glutamyl-L-cysteine. ATP + L-Glutamate + L-Cysteine <=> ADP + Orthophosphate + gamma-L-Glutamyl-L-cysteine (R00894, EC 6.3.2.2). Catalysed by glutamate---cysteine ligase: NGR_c03850.
(2) gamma-L-Glutamyl-L-cysteine => Glutathione. ATP + gamma-L-Glutamyl-L-cysteine + Glycine <=> ADP + Orthophosphate + Glutathione (R00497, EC 6.3.2.3). Catalysed by glutathione synthase: gshB1 (NGR_b15460), gshB2 (NGR_c36830).

Further reactions
  5-Oxoproline => L-Glutamate. ATP + 5-Oxoproline + 2 H2O <=> ADP + Orthophosphate + L-Glutamate (R00251, EC 3.5.2.9). Catalysed by 5-oxoprolinase (ATP-hydrolysing): NGR_b01610; 5-oxoprolinase (ATP-hydrolysing) subunit A: NGR_b01740, NGR_b19620; 5-oxoprolinase (ATP-hydrolysing) subunit C: NGR_b01750.
  NADPH + Glutathione disulfide => NADP+ + Glutathione. 2 Glutathione + NADP+ <=> Glutathione disulfide + NADPH + H+ (R00115, EC 1.8.1.7). Catalysed by glutathione reductase (NADPH): NGR_c17000.
  Glutathione => Cys-Gly + L-Glutamate. Glutathione + H2O <=> Cys-Gly + L-Glutamate (R00494, EC 3.4.19.13). Catalysed by gamma-glutamyltranspeptidase / glutathione hydrolase: NGR_b00320, NGR_b21280.
  Cys-Gly => Glycine + L-Cysteine. Cys-Gly + H2O <=> L-Cysteine + Glycine (R00899, EC 3.4.11.1, 3.4.11.2, 3.4.13.-). Catalysed by leucyl aminopeptidase: pepA (NGR_c09040), NGR_c34750; aminopeptidase N: NGR_c07880; dipeptidase D: pepD (NGR_c06240).
  Glutathione + L-Amino acid => (5-L-Glutamyl)-L-amino acid + Cys-Gly. Glutathione + L-Amino acid <=> Cys-Gly + (5-L-Glutamyl)-L-amino acid (R01262, EC 2.3.2.2). Catalysed by gamma-glutamyltranspeptidase / glutathione hydrolase: NGR_b00320, NGR_b21280.
  RX + Glutathione => R-S-Glutathione. RX + Glutathione <=> Halide + R-S-Glutathione (R03522, EC 2.5.1.18). Catalysed by glutathione S-transferase: NGR_b06320, NGR_b11090, NGR_b20960, NGR_c04510, NGR_c07090, NGR_c07130, NGR_c09230, gst1 (NGR_c16690), NGR_c19520, NGR_c19640, gst2 (NGR_c20300), NGR_c32750, NGR_c36420, NGR_c36650.
  R-S-Glutathione => R-S-Cysteinylglycine + L-Glutamate. R-S-Glutathione + H2O <=> R-S-Cysteinylglycine + L-Glutamate (R03916, EC 2.3.2.2). Catalysed by gamma-glutamyltranspeptidase / glutathione hydrolase: NGR_b00320, NGR_b21280.
  R-S-Cysteinylglycine => S-Substituted L-cysteine + Glycine. R-S-Cysteinylglycine + H2O <=> S-Substituted L-cysteine + Glycine (R04951, EC 3.4.11.1, 3.4.11.2, 3.4.13.-). Catalysed by leucyl aminopeptidase: pepA, NGR_c34750; aminopeptidase N: NGR_c07880; dipeptidase D: pepD.
  Glutathione <=> Cys-Gly + 5-Oxoproline (R11861, EC 4.3.2.7). Catalysed by glutathione-specific gamma-glutamylcyclotransferase: NGR_c27050, NGR_c36870.
  Glutathione => Glutathione disulfide. 2 Glutathione + ROOH <=> Glutathione disulfide + H2O + ROH (R12578, EC 1.11.1.27). Catalysed by glutaredoxin/glutathione-dependent peroxiredoxin: NGR_c05370.
  NADP+ => NADPH. Isocitrate + NADP+ <=> 2-Oxoglutarate + CO2 + NADPH + H+ (R00267, EC 1.1.1.42). Catalysed by isocitrate dehydrogenase: icd (NGR_c16430).
  NADP+ => NADPH. 6-Phospho-D-gluconate + NADP+ <=> D-Ribulose 5-phosphate + CO2 + NADPH + H+ (R01528, EC 1.1.1.44). Catalysed by 6-phosphogluconate dehydrogenase: NGR_c17890.
  NADP+ => NADPH. beta-D-Glucose 6-phosphate + NADP+ <=> D-Glucono-1,5-lactone 6-phosphate + NADPH + H+ (R02736, EC 1.1.1.363, 1.1.1.49). Catalysed by glucose-6-phosphate 1-dehydrogenase: NGR_c03190.
  L-Ornithine => Putrescine. L-Ornithine <=> Putrescine + CO2 (R00670, EC 4.1.1.17). Catalysed by ornithine decarboxylase: speF (NGR_c29260).

Compounds on the reference map, across all species
NADPH; NADP+; Acetyl-CoA; L-Glutamate; Glycine; Glutathione; Ascorbate; L-Ornithine; L-Cysteine; Glutathione disulfide; Putrescine; L-Amino acid; Spermidine; gamma-L-Glutamyl-L-cysteine; Spermine; RX; Cys-Gly; Cadaverine; 5-Oxoproline; Trypanothione; R-S-Glutathione; Trypanothione disulfide; Bis-gamma-glutamylcystine; (5-L-Glutamyl)-L-amino acid; Dehydroascorbate; S-Substituted L-cysteine; S-Substituted N-acetyl-L-cysteine; R-S-Cysteinylglycine; Glutathionylspermidine; Glutathionylspermine; Bis(glutathionyl)spermine; Bis(glutathionyl)spermine disulfide; Aminopropylcadaverine; Glutathionylaminopropylcadaverine; Homotrypanothione; Homotrypanothione disulfide; Tryparedoxin; Tryparedoxin disulfide

Modules complete in this genome
  Glutathione biosynthesis, glutamate => glutathione (M00118)

Related pathways
  Arginine biosynthesis; Alanine, aspartate and glutamate metabolism; Cysteine and methionine metabolism; Taurine and hypotaurine metabolism; Cyanoamino acid metabolism
